A KEGG organism pathway
Organism: Yersinia pestis Harbin35 (Prokaryotes > Bacteria > Enterobacteria > Yersinia)
Derived from the reference map by orthology, which does not show that the pathway is active here.

Reactions
Methylphosphonate => alpha-D-Ribose 1-methylphosphonate 5-triphosphate. ATP + Methylphosphonate <=> alpha-D-Ribose 1-methylphosphonate 5-triphosphate + Adenine (R10185, EC 2.7.8.37). Catalysed by alpha-D-ribose 1-methylphosphonate 5-triphosphate synthase subunit PhnL: phnL (CH55_2046); alpha-D-ribose 1-methylphosphonate 5-triphosphate synthase subunit PhnI: CH55_2043; alpha-D-ribose 1-methylphosphonate 5-triphosphate synthase subunit PhnH: phnH (CH55_2042); alpha-D-ribose 1-methylphosphonate 5-triphosphate synthase subunit PhnG: phnG (CH55_2040).
alpha-D-Ribose 1-methylphosphonate 5-triphosphate => alpha-D-Ribose 1-methylphosphonate 5-phosphate. alpha-D-Ribose 1-methylphosphonate 5-triphosphate + H2O <=> alpha-D-Ribose 1-methylphosphonate 5-phosphate + Diphosphate (R10186, EC 3.6.1.63). Catalysed by alpha-D-ribose 1-methylphosphonate 5-triphosphate diphosphatase: phnM (CH55_2047).
alpha-D-Ribose 1-methylphosphonate 5-phosphate => Methane + alpha-D-Ribose 1,2-cyclic phosphate 5-phosphate. alpha-D-Ribose 1-methylphosphonate 5-phosphate + S-Adenosyl-L-methionine + Reduced acceptor <=> alpha-D-Ribose 1,2-cyclic phosphate 5-phosphate + Methane + L-Methionine + 5'-Deoxyadenosine + Acceptor (R10204, EC 4.7.1.1). Catalysed by alpha-D-ribose 1-methylphosphonate 5-phosphate C-P lyase: phnJ (CH55_2044).
alpha-D-Ribose 1,2-cyclic phosphate 5-phosphate => D-Ribose 1,5-bisphosphate. alpha-D-Ribose 1,2-cyclic phosphate 5-phosphate + H2O <=> D-Ribose 1,5-bisphosphate (R10205, EC 3.1.4.55). Catalysed by phosphoribosyl 1,2-cyclic phosphate phosphodiesterase: phnP (CH55_2049).

The pathway described above: Phosphonate and phosphinate metabolism - Yersinia pestis Harbin35
KEGG pathway ypj00440
Class: Metabolism > Metabolism of other amino acids
